# De Novo Triacylglycerol Biosynthesis TG(8:0/16:0/16:0) (SMP0101199, PW102239)

Organism: Mus musculus
Category: Metabolic

## Steps
1. NADH + Dihydroxyacetone phosphate + Hydrogen Ion => NAD + Glycerol 3-phosphate; catalysed by Glycerol-3-phosphate dehydrogenase [NAD(+)], cytoplasmic (Gpd1)
2. Octanoyl-CoA + Glycerol 3-phosphate => Coenzyme A + LPA(8:0/0:0); catalysed by Glycerol-3-phosphate acyltransferase 1, mitochondrial (Gpam)
3. Transport: LPA(8:0/0:0) [Mitochondrial Outer Membrane] => LPA(8:0/0:0) [Endoplasmic Reticulum Membrane]
4. LPA(8:0/0:0) + Palmityl-CoA => Coenzyme A + PA(8:0/16:0); catalysed by 1-acyl-sn-glycerol-3-phosphate acyltransferase beta (Agpat2)
5. Water + PA(8:0/16:0) => DG(8:0/16:0/0:0) + Phosphate; catalysed by Phosphatidate phosphatase LPIN1 (Lpin1)
6. Palmityl-CoA + DG(8:0/16:0/0:0) => Coenzyme A + TG(8:0/16:0/16:0); catalysed by Diacylglycerol O-acyltransferase 1 (Dgat1)

## Linked pathways
Glycolysis via Dihydroxyacetone phosphate

## Proteins
Diacylglycerol O-acyltransferase 1 (Dgat1, Q9Z2A7); Glycerol-3-phosphate acyltransferase 1, mitochondrial (Gpam, Q61586); Phosphatidate phosphatase LPIN1 (Lpin1, Q91ZP3); 1-acyl-sn-glycerol-3-phosphate acyltransferase beta (Agpat2, Q8K3K7); Glycerol-3-phosphate dehydrogenase [NAD(+)], cytoplasmic (Gpd1, P13707)

## Metabolites
Coenzyme A; DG(8:0/16:0/0:0); Dihydroxyacetone phosphate; Glycerol 3-phosphate; Hydrogen Ion; LPA(8:0/0:0); NAD; NADH; Octanoyl-CoA; PA(8:0/16:0); Palmityl-CoA; Phosphate; TG(8:0/16:0/16:0); Water

## Description
A triglyceride (TG, triacylglycerol, TAG, or triacylglyceride) is an ester derived from glycerol and three fatty acids. Triglycerides are the main constituents of body fat in humans and other animals, as well as vegetable fat. They are also present in the blood to enable the bidirectional transference of adipose fat and blood glucose from the liver, and are a major component of human skin oils (Wikipedia). De novo biosynthesis of triglycerides is also known as the phosphatidic acid pathway, and it is mainly associated with the liver and adipose tissue. All membrane-localized enzymes are coloured dark green in the image. First, dihydroxyacetone phosphate (or glycerone phosphate) from glycolysis is used by the cytosolic enzyme glycerol-3-phosphate dehydrogenase [NAD(+)] to synthesize sn-glycerol 3-phosphate. Second, the mitochondrial outer membrane enzyme glycerol-3-phosphate acyltransferase esterifies an acyl-group to the sn-1 position of sn-glycerol 3-phosphate to form 1-acyl-sn-glycerol 3-phosphate (lysophosphatidic acid or LPA). The next three steps are localized to the endoplasmic reticulum membrane. The enzyme 1-acyl-sn-glycerol-3-phosphate acyltransferase converts LPA into phosphatidic acid (1,2-diacyl-sn-glycerol 3-phosphate) by esterifying an acyl-group to the sn-2 position of the glycerol backbone. Next, magnesium-dependent phosphatidate phosphatase catalyzes the conversion of phosphatidic acid into diacylglycerol. Last, the enzyme diacylglycerol O-acyltransferase synthesizes triacylglycerol from diacylglycerol and a fatty acyl-CoA.